Fructose and mannose metabolism in an organism or community that the file does not name
Subsystem of AlgaGEM (anvasquezre/cobrapy_pipeline), a genome-scale metabolic model of an organism or community that the file does not name. It holds 21 reactions and 34 genes.

reaction | equation | compartment | EC | gene rule | PMID
L-iditol 2-dehydrogenase (sorbitol dehydrogenase), putative | D-Sorbitol + NAD+ <=> D-Fructose + NADH + H+_c | cytosol | 1.1.1.14 | At5g51970 | -
pfkB-type carbohydrate kinase family protein | ATP_c + D-Fructose => ADP_c + beta-D-Fructose 6-phosphate | cytosol | 2.7.1.4 | CHLREDRAFT_187832 or CHLREDRAFT_21582 | -
phosphomannose isomerase, putative (DIN9) | D-Mannose 6-phosphate <=> beta-D-Fructose 6-phosphate | cytosol | 5.3.1.8 | CHLREDRAFT_196572 | -
CHLREDRAFT_111483 hypothetical protein  [SP:A8IB19_CHLRE] | D-Sorbitol + NADP+ <=> alpha-D-Glucose_c + NADPH + H+_c | cytosol | - | CHLREDRAFT_111483 | -
CHLREDRAFT_132186 hypothetical protein  [SP:A8JBH9_CHLRE] | Sorbitol 6-phosphate + NADP+ <=> Sorbose 1-phosphate + NADPH + H+_c | cytosol | - | CHLREDRAFT_132186 or CHLREDRAFT_191453 or CHLREDRAFT_41173 | -
GDP-4-keto-6-deoxy-D-mannose-3,5-epimerase-4-reductase, putative | GDP-4-dehydro-6-deoxy-D-mannose + NADPH + H+_c => GDP-L-fucose + NADP+ | cytosol | 1.1.1.271 | At1g17890 or At1g73250 | -
fructose-bisphosphate aldolase, putative | beta-D-Fructose 1,6-bisphosphate <=> Glycerone phosphate_c + (2R)-2-Hydroxy-3-(phosphonooxy)-propanal_c | cytosol | 4.1.2.13 | CHLREDRAFT_152892 or CHLREDRAFT_24459 or CHLREDRAFT_29185 | -
triosephosphate isomerase, chloroplast, putative | (2R)-2-Hydroxy-3-(phosphonooxy)-propanal_c <=> Glycerone phosphate_c | cytosol | 5.3.1.1 | CHLREDRAFT_26265 | -
fructose-bisphosphate aldolase, putative | D-Fructose 1-phosphate <=> Glycerone phosphate_c + D-Glyceraldehyde | cytosol | 4.1.2.13 | CHLREDRAFT_152892 or CHLREDRAFT_24459 or CHLREDRAFT_29185 | -
fructose-bisphosphate aldolase, putative | beta-D-Fructose 1,6-bisphosphate <=> Glycerone phosphate_p + (2R)-2-Hydroxy-3-(phosphonooxy)-propanal_p | plastid | 4.1.2.13 | CHLREDRAFT_152892 or CHLREDRAFT_24459 or CHLREDRAFT_29185 | -
triosephosphate isomerase, chloroplast, putative | (2R)-2-Hydroxy-3-(phosphonooxy)-propanal_p <=> Glycerone phosphate_p | plastid | 5.3.1.1 | CHLREDRAFT_26265 | -
hexokinase, putative | ATP_c + D-Mannose => ADP_c + D-Mannose 6-phosphate | cytosol | 2.7.1.1 | CHLREDRAFT_21582 | -
eukaryotic phosphomannomutase family protein | D-Mannose 6-phosphate <=> D-Mannose 1-phosphate | cytosol | 5.4.2.8 | CHLREDRAFT_146213 or CHLREDRAFT_350 | -
GDP-mannose pyrophosphorylase (GMP1) | GDP + D-Mannose 1-phosphate <=> Orthophosphate_c + GDP-mannose | cytosol | 2.7.7.22 | At2g39770 or At3g55590 | -
xyloglucan fucosyltransferase, putative (FUT7) | GDP-mannose => GDP + Mannan | cytosol | 2.4.1.- | At1g14070 or At1g14080 or At1g14110 or At1g71220 or At1g71990 or At2g03210 or At2g15350 or At2g15370 or At2g15390 or At3g02350 or At3g25140 | -
GDP-D-mannose-4,6-dehydratase (MUR1) | GDP-mannose => GDP-4-dehydro-6-deoxy-D-mannose + H2O_c | cytosol | 4.2.1.47 | At3g51160 or At5g66280 | -
CHLREDRAFT_121054 hypothetical protein | beta-D-Fructose 2,6-bisphosphate + H2O_c => beta-D-Fructose 6-phosphate + Orthophosphate_c | cytosol | 2.7.1.105, 3.1.3.46 | CHLREDRAFT_121054 | -
fructose-1,6-bisphosphatase, putative / D-fructose-1,6-bisphosphate 1-phosphohydrolase, putative / FBPase, putative | beta-D-Fructose 1,6-bisphosphate + H2O_c => beta-D-Fructose 6-phosphate + Orthophosphate_c | cytosol | 3.1.3.11 | CHLREDRAFT_24084 | -
xyloglucan fucosyltransferase, putative (FUT7) | GDP-mannose + 1,4-beta-D-Mannan => GDP + 1,4-beta-D-Mannan | cytosol | 2.4.1.- | At1g14070 or At1g14080 or At1g14110 or At1g71220 or At1g71990 or At2g03210 or At2g15350 or At2g15370 or At2g15390 or At3g02350 or At3g25140 | -
GDP-D-mannose pyrophosphorylase  [SP:A8J3F9_CHLRE] | GTP_c + D-Mannose 1-phosphate => Pyrophosphate_c + GDP-mannose | cytosol | - | CHLREDRAFT_130417 | -
fructose-1,6-bisphosphatase, putative / D-fructose-1,6-bisphosphate 1-phosphohydrolase, putative / FBPase, putative | beta-D-Fructose 1,6-bisphosphate + H2O_p => beta-D-Fructose 6-phosphate + Orthophosphate_p | plastid | 3.1.3.11 | CHLREDRAFT_24084 | -